Metabolic pathways - Lacticaseibacillus paracasei LOCK919 (part 5 of 5)
KEGG pathway lcl01100
Organism: Lacticaseibacillus paracasei LOCK919 (Prokaryotes > Bacteria > Bacilli > Lacticaseibacillus)
Projected from a reference pathway through KEGG orthologs, so not all of it need apply to this organism.

## Further reactions
Raffinose <=> Melibiose. Raffinose + H2O <=> Melibiose + D-Fructose (R02410, EC 3.2.1.26). Catalysed by beta-fructofuranosidase: LOCK919_2280.
Melibiose <=> D-Glucose. Melibiose + H2O <=> D-Galactose + D-Glucose (R01101, EC 3.2.1.22). Catalysed by alpha-galactosidase: LOCK919_1193, LOCK919_2258.
Stachyose <=> D-Gal alpha 1->6D-Gal alpha 1->6D-Glucose. Stachyose + H2O <=> D-Gal alpha 1->6D-Gal alpha 1->6D-Glucose + D-Fructose (R03635, EC 3.2.1.26). Catalysed by beta-fructofuranosidase: LOCK919_2280.
D-Gal alpha 1->6D-Gal alpha 1->6D-Glucose <=> D-Galactose. D-Gal alpha 1->6D-Gal alpha 1->6D-Glucose + H2O <=> D-Galactose + Melibiose (R05549, EC 3.2.1.22). Catalysed by alpha-galactosidase: LOCK919_1193, LOCK919_2258.
Raffinose <=> Stachyose. Stachyose + H2O <=> Raffinose + D-Galactose (R03634, EC 3.2.1.22). Catalysed by alpha-galactosidase: LOCK919_1193, LOCK919_2258.
sn-Glycerol 3-phosphate <=> Glycerone phosphate. sn-Glycerol 3-phosphate + NAD+ <=> Glycerone phosphate + NADH + H+ (R00842, EC 1.1.1.94). Catalysed by glycerol-3-phosphate dehydrogenase (NAD(P)+): LOCK919_1092.
sn-Glycerol 3-phosphate <=> Glycerone phosphate. sn-Glycerol 3-phosphate + NADP+ <=> Glycerone phosphate + NADPH + H+ (R00844, EC 1.1.1.94). Catalysed by glycerol-3-phosphate dehydrogenase (NAD(P)+): LOCK919_1092.
sn-Glycerol 3-phosphate <=> Glycerone phosphate. sn-Glycerol 3-phosphate + Oxygen <=> Glycerone phosphate + Hydrogen peroxide (R00846, EC 1.1.3.21). Catalysed by alpha-glycerophosphate oxidase: LOCK919_0762.
sn-Glycerol 3-phosphate <=> Glycerol. ATP + Glycerol <=> ADP + sn-Glycerol 3-phosphate (R00847, EC 2.7.1.30). Catalysed by glycerol kinase: LOCK919_0763, LOCK919_2880.
sn-Glycerol 3-phosphate <=> 1-Acyl-sn-glycerol 3-phosphate. Acyl phosphate + sn-Glycerol 3-phosphate <=> 1-Acyl-sn-glycerol 3-phosphate + Orthophosphate (R12241, EC 2.3.1.275). Catalysed by acyl phosphate:glycerol-3-phosphate acyltransferase: LOCK919_1580.
1,2-Diacyl-sn-glycerol <=> Phosphatidate. ATP + 1,2-Diacyl-sn-glycerol <=> ADP + Phosphatidate (R02240, EC 2.7.1.107). Catalysed by diacylglycerol kinase (ATP): LOCK919_1217.
Diglucosyldiacylglycerol <=> Glycerophosphoglycoglycerolipid. Phosphatidylglycerol + Diglucosyldiacylglycerol <=> 1,2-Diacyl-sn-glycerol + Glycerophosphoglycoglycerolipid (R05081, EC 2.7.8.20). Catalysed by lipoteichoic acid synthase: LOCK919_0970, LOCK919_1281.
1,2-Diacyl-sn-glycerol <=> 1,2-Diacyl-3-alpha-D-glucosyl-sn-glycerol. UDP-glucose + 1,2-Diacyl-sn-glycerol <=> UDP + 1,2-Diacyl-3-alpha-D-glucosyl-sn-glycerol (R10850, EC 2.4.1.337). Catalysed by 1,2-diacylglycerol 3-alpha-glucosyltransferase: LOCK919_0963.
alpha-Kojibiosyldiacylglycerol <=> Glycerophosphoglycoglycerolipid. Phosphatidylglycerol + alpha-Kojibiosyldiacylglycerol <=> 1,2-Diacyl-sn-glycerol + Glycerophosphoglycoglycerolipid (R10849, EC 2.7.8.20). Catalysed by lipoteichoic acid synthase: LOCK919_0970, LOCK919_1281.
N-Acetyl-D-glucosamine 6-phosphate <=> D-Glucosamine 6-phosphate. N-Acetyl-D-glucosamine 6-phosphate + H2O <=> D-Glucosamine 6-phosphate + Acetate (R02059, EC 3.5.1.25). Catalysed by N-acetylglucosamine-6-phosphate deacetylase: LOCK919_0309, LOCK919_1980.
N-Acetyl-D-glucosamine 6-phosphate <=> N-Acetylmuramic acid 6-phosphate. (R)-Lactate + N-Acetyl-D-glucosamine 6-phosphate <=> N-Acetylmuramic acid 6-phosphate + H2O (R08555, EC 4.2.1.126). Catalysed by N-acetylmuramic acid 6-phosphate etherase: LOCK919_0119, LOCK919_3036.
Lactosylceramide <=> Globotriaosylceramide. H2O + Globotriaosylceramide <=> D-Galactose + Lactosylceramide (R05961, EC 3.2.1.22). Catalysed by alpha-galactosidase: LOCK919_1193, LOCK919_2258.
Globotriaosylceramide <=> Globoside. H2O + Globoside <=> N-Acetyl-D-galactosamine + Globotriaosylceramide (R05963, EC 3.2.1.52). Catalysed by hexosaminidase: LOCK919_0305.
GM3 <=> GM2. GM2 + H2O <=> GM3 + N-Acetyl-D-galactosamine (R06004, EC 3.2.1.52). Catalysed by hexosaminidase: LOCK919_0305.
5-Dehydro-4-deoxy-D-glucuronate <=> (4S)-4,6-Dihydroxy-2,5-dioxohexanoate (R04383, EC 5.3.1.17). Catalysed by 4-deoxy-L-threo-5-hexosulose-uronate ketol-isomerase: LOCK919_2921.
CDP-diacylglycerol <=> Phosphatidylglycerophosphate. CDP-diacylglycerol + sn-Glycerol 3-phosphate <=> CMP + Phosphatidylglycerophosphate (R01801, EC 2.7.8.5). Catalysed by CDP-diacylglycerol---glycerol-3-phosphate 3-phosphatidyltransferase: LOCK919_1065.
Cardiolipin <=> Phosphatidylglycerol. 2 Phosphatidylglycerol <=> Cardiolipin + Glycerol (R07390, EC 2.7.8.-). Catalysed by cardiolipin synthase A/B: LOCK919_1443, LOCK919_1640.
D-Glucose 6-phosphate <=> D-Glucose. ATP + D-Glucose <=> ADP + D-Glucose 6-phosphate (R00299, EC 2.7.1.2). Catalysed by glucokinase: LOCK919_1830.
D-Glucose 6-phosphate <=> D-Fructose 6-phosphate (R00771, EC 5.3.1.9). Catalysed by glucose-6-phosphate isomerase: LOCK919_1285.
D-Ornithine <=> 5-Amino-2-oxopentanoic acid. D-Ornithine + 2-Oxo acid <=> 5-Amino-2-oxopentanoic acid + D-Amino acid (R02459, EC 2.6.1.21). Catalysed by D-alanine transaminase: LOCK919_0438.
Lactosylceramide sulfate <=> Gangliotriaosylceramide-II3 sulfate. Gangliotriaosylceramide-II3 sulfate + H2O <=> Lactosylceramide sulfate + N-Acetyl-D-galactosamine (R12963, EC 3.2.1.52). Catalysed by hexosaminidase: LOCK919_0305.
Cys-Gly <=> Glycine + L-Cysteine. Cys-Gly + H2O <=> L-Cysteine + Glycine (R00899, EC 3.4.11.2). Catalysed by aminopeptidase N: LOCK919_0559.
Glutathione <=> R-S-Glutathione. RX + Glutathione <=> Halide + R-S-Glutathione (R03522, EC 2.5.1.18). Catalysed by glutathione S-transferase: LOCK919_1398.
R-S-Cysteinylglycine <=> S-Substituted L-cysteine. R-S-Cysteinylglycine + H2O <=> S-Substituted L-cysteine + Glycine (R04951, EC 3.4.11.2). Catalysed by aminopeptidase N: LOCK919_0559.
Glutathione disulfide <=> Glutathione. 2 Glutathione + NADP+ <=> Glutathione disulfide + NADPH + H+ (R00115, EC 1.8.1.7). Catalysed by glutathione reductase (NADPH): LOCK919_2358, LOCK919_2849.
Glutathione disulfide <=> Glutathione. Hydrogen peroxide + 2 Glutathione <=> Glutathione disulfide + 2 H2O (R00274, EC 1.11.1.9). Catalysed by glutathione peroxidase: LOCK919_1038.
L-Fuculose 1-phosphate <=> Glycerone phosphate. L-Fuculose 1-phosphate <=> Glycerone phosphate + (S)-Lactaldehyde (R02262, EC 4.1.2.17). Catalysed by L-fuculose-phosphate aldolase: LOCK919_2898.
Peptide <=> L-Proline. Peptide + H2O <=> L-Proline + Peptide (R00135, EC 3.4.11.5). Catalysed by proline iminopeptidase: LOCK919_0854, LOCK919_2151, LOCK919_2824.
4-Hydroxy-2-oxoglutarate <=> Glyoxylate. 4-Hydroxy-2-oxoglutarate <=> Pyruvate + Glyoxylate (R00470, EC 4.1.3.42). Catalysed by 2-dehydro-3-deoxyphosphogluconate aldolase / (4S)-4-hydroxy-2-oxoglutarate aldolase: LOCK919_0055, LOCK919_0413, LOCK919_0437, LOCK919_2888, LOCK919_2923, LOCK919_2965.
L-Asparagine <=> L-Aspartate. L-Asparagine + H2O <=> L-Aspartate + Ammonia (R00485, EC 3.5.1.1). Catalysed by L-asparaginase: LOCK919_2433.
L-Asparagine <=> L-Aspartate. ATP + L-Aspartate + L-Glutamine + H2O <=> AMP + Diphosphate + L-Asparagine + L-Glutamate (R00578, EC 6.3.5.4). Catalysed by asparagine synthase (glutamine-hydrolysing): LOCK919_2341.
ITP <=> IDP. ATP + IDP <=> ADP + ITP (R00722, EC 2.7.4.6). Catalysed by nucleoside-diphosphate kinase: LOCK919_0852.
Ethanol <=> Acetaldehyde. Ethanol + NAD+ <=> Acetaldehyde + NADH + H+ (R00754, EC 1.1.1.1). Catalysed by acetaldehyde dehydrogenase / alcohol dehydrogenase: LOCK919_0877.
Maltose 6'-phosphate <=> D-Glucose 6-phosphate. H2O + Maltose 6'-phosphate <=> D-Glucose + D-Glucose 6-phosphate (R00838, EC 3.2.1.122). Catalysed by maltose-6'-phosphate glucosidase: LOCK919_2934.
D-Sorbitol <=> D-Fructose. D-Sorbitol + NAD+ <=> D-Fructose + NADH + H+ (R00875, EC 1.1.1.14, 1.1.1.-). Catalysed by L-iditol 2-dehydrogenase: LOCK919_3018; galactitol 2-dehydrogenase / sorbitol dehydrogenase: LOCK919_3014.
D-Ribose <=> D-Ribose 5-phosphate. ATP + D-Ribose <=> ADP + D-Ribose 5-phosphate (R01051, EC 2.7.1.15). Catalysed by ribokinase: LOCK919_0349, LOCK919_0404.
ADP-ribose <=> D-Ribose 5-phosphate. ADP-ribose + H2O <=> AMP + D-Ribose 5-phosphate (R01054, EC 3.6.1.13, 3.6.1.-). Catalysed by ADP-ribose diphosphatase: LOCK919_1468, LOCK919_1612.
Butanal <=> Butanoyl-CoA. Butanal + CoA + NAD+ <=> Butanoyl-CoA + NADH + H+ (R01172, EC 1.2.1.10). Catalysed by acetaldehyde dehydrogenase / alcohol dehydrogenase: LOCK919_0877.
Butanoylphosphate <=> Butanoyl-CoA. Butanoyl-CoA + Orthophosphate <=> CoA + Butanoylphosphate (R01174, EC 2.3.1.19). Catalysed by phosphate butyryltransferase: LOCK919_1623.
Cob(I)alamin <=> Cobamide coenzyme. ATP + Cob(I)alamin <=> Triphosphate + Cobamide coenzyme (R01492, EC 2.5.1.17). Catalysed by cob(I)alamin adenosyltransferase: LOCK919_2522.
Butanoylphosphate <=> Butanoic acid. ATP + Butanoic acid <=> ADP + Butanoylphosphate (R01688, EC 2.7.2.7). Catalysed by butyrate kinase: LOCK919_1622.
D-Mannitol 1-phosphate <=> D-Fructose 6-phosphate. D-Mannitol 1-phosphate + NAD+ <=> D-Fructose 6-phosphate + NADH + H+ (R00758, EC 1.1.1.17). Catalysed by mannitol-1-phosphate 5-dehydrogenase: LOCK919_0478, LOCK919_3141.
(S)-Lactaldehyde <=> (S)-Lactate. (S)-Lactaldehyde + NAD+ + H2O <=> (S)-Lactate + NADH + H+ (R01446, EC 1.2.1.22). Catalysed by lactaldehyde dehydrogenase / glycolaldehyde dehydrogenase: LOCK919_2650.
Nicotinamide-beta-riboside <=> Nicotinamide. Nicotinamide-beta-riboside + Orthophosphate <=> Nicotinamide + alpha-D-Ribose 1-phosphate (R02294, EC 2.4.2.1). Catalysed by purine-nucleoside phosphorylase: LOCK919_0293.
Nicotinamide D-ribonucleotide <=> NAD+. ATP + Nicotinamide D-ribonucleotide <=> Diphosphate + NAD+ (R00137, EC 2.7.7.18). Catalysed by nicotinate-nucleotide adenylyltransferase: LOCK919_1858.
Deoxycytidine <=> Deoxyuridine. Deoxycytidine + H2O <=> Deoxyuridine + Ammonia (R02485, EC 3.5.4.5). Catalysed by cytidine deaminase: LOCK919_1687.
Deoxyuridine <=> dUMP. ATP + Deoxyuridine <=> ADP + dUMP (R02099, EC 2.7.1.21). Catalysed by thymidine kinase: LOCK919_1333.
Deoxyuridine <=> Uracil. Deoxyuridine + Orthophosphate <=> Uracil + 2-Deoxy-D-ribose 1-phosphate (R02484, EC 2.4.2.2, 2.4.2.1). Catalysed by pyrimidine-nucleoside phosphorylase: LOCK919_2384; purine-nucleoside phosphorylase: LOCK919_0293.
Mannitol <=> D-Mannitol 1-phosphate. Protein N(pi)-phospho-L-histidine + Mannitol <=> Protein histidine + D-Mannitol 1-phosphate (R02704, EC 2.7.1.197). Catalysed by mannitol PTS system EIIA component: LOCK919_3142; mannitol PTS system EIICBA or EIICB component: LOCK919_0477, LOCK919_3144.
beta-D-Fructose 6-phosphate <=> alpha-D-Glucose 6-phosphate. alpha-D-Glucose 6-phosphate <=> beta-D-Fructose 6-phosphate (R02740, EC 5.3.1.9). Catalysed by glucose-6-phosphate isomerase: LOCK919_1285.
2-Deoxy-D-ribose 1-phosphate <=> 2-Deoxy-D-ribose 5-phosphate (R02749, EC 5.4.2.7). Catalysed by phosphopentomutase: LOCK919_0292, LOCK919_0453.
2-Deoxy-D-ribose 5-phosphate <=> D-Glyceraldehyde 3-phosphate. 2-Deoxy-D-ribose 5-phosphate <=> D-Glyceraldehyde 3-phosphate + Acetaldehyde (R01066, EC 4.1.2.4). Catalysed by deoxyribose-phosphate aldolase: LOCK919_0009, LOCK919_0291.
2-Deoxy-D-ribose 5-phosphate <=> Deoxyribose. 2-Deoxy-D-ribose 5-phosphate + ADP <=> Deoxyribose + ATP (R02750, EC 2.7.1.15). Catalysed by ribokinase: LOCK919_0349, LOCK919_0404.
3-Oxoacyl-[acyl-carrier protein] <=> (3R)-3-Hydroxyacyl-[acyl-carrier protein]. (3R)-3-Hydroxyacyl-[acyl-carrier protein] + NADP+ <=> 3-Oxoacyl-[acyl-carrier protein] + NADPH + H+ (R02767, EC 1.1.1.100). Catalysed by 3-oxoacyl-[acyl-carrier protein] reductase: LOCK919_1063, LOCK919_2235, LOCK919_2290.
(3R)-3-Hydroxyacyl-[acyl-carrier protein] <=> trans-2,3-Dehydroacyl-[acyl-carrier protein]. (3R)-3-Hydroxyacyl-[acyl-carrier protein] <=> trans-2,3-Dehydroacyl-[acyl-carrier protein] + H2O (R10208, EC 4.2.1.59). Catalysed by 3-hydroxyacyl-[acyl-carrier-protein] dehydratase: LOCK919_2287, LOCK919_2296.
UDP-N-acetylmuramoyl-L-alanine <=> UDP-N-acetylmuramoyl-L-alanyl-D-glutamate. ATP + UDP-N-acetylmuramoyl-L-alanine + D-Glutamate <=> ADP + Orthophosphate + UDP-N-acetylmuramoyl-L-alanyl-D-glutamate (R02783, EC 6.3.2.9). Catalysed by UDP-N-acetylmuramoylalanine--D-glutamate ligase: LOCK919_1451.
UDP-N-acetylmuramoyl-L-alanyl-gamma-D-glutamyl-L-lysine <=> UDPMurNAc(oyl-L-Ala-D-gamma-Glu-L-Lys-D-Ala-D-Ala). ATP + UDP-N-acetylmuramoyl-L-alanyl-gamma-D-glutamyl-L-lysine + D-Alanyl-D-alanine <=> ADP + Orthophosphate + UDPMurNAc(oyl-L-Ala-D-gamma-Glu-L-Lys-D-Ala-D-Ala) (R04573, EC 6.3.2.10). Catalysed by UDP-N-acetylmuramoyl-tripeptide--D-alanyl-D-alanine ligase: LOCK919_2781.
UDPMurNAc(oyl-L-Ala-D-gamma-Glu-L-Lys-D-Ala-D-Ala) <=> MurAc(oyl-L-Ala-D-gamma-Glu-L-Lys-D-Ala-D-Ala)-diphospho-undecaprenol. UDPMurNAc(oyl-L-Ala-D-gamma-Glu-L-Lys-D-Ala-D-Ala) + di-trans,poly-cis-Undecaprenyl phosphate <=> UMP + MurAc(oyl-L-Ala-D-gamma-Glu-L-Lys-D-Ala-D-Ala)-diphospho-undecaprenol (R05629, EC 2.7.8.13). Catalysed by phospho-N-acetylmuramoyl-pentapeptide-transferase: LOCK919_1450.
MurAc(oyl-L-Ala-D-gamma-Glu-L-Lys-D-Ala-D-Ala)-diphospho-undecaprenol <=> Undecaprenyl-diphospho-N-acetylmuramoyl-(N-acetylglucosamine)-L-alanyl-gamma-D-glutamyl-L-lysyl-D-alanyl-D-alanine. MurAc(oyl-L-Ala-D-gamma-Glu-L-Lys-D-Ala-D-Ala)-diphospho-undecaprenol + UDP-N-acetyl-alpha-D-glucosamine <=> Undecaprenyl-diphospho-N-acetylmuramoyl-(N-acetylglucosamine)-L-alanyl-gamma-D-glutamyl-L-lysyl-D-alanyl-D-alanine + UDP (R05662, EC 2.4.1.227). Catalysed by UDP-N-acetylglucosamine--N-acetylmuramyl-(pentapeptide) pyrophosphoryl-undecaprenol N-acetylglucosamine transferase: LOCK919_1452.
Undecaprenyl-diphospho-N-acetylmuramoyl-(N-acetylglucosamine)-L-alanyl-gamma-D-glutamyl-L-lysyl-D-alanyl-D-alanine <=> Undecaprenyl-diphospho-N-acetylmuramoyl-(N-acetylglucosamine)-L-alanyl-D-isoglutaminyl-L-lysyl-D-alanyl-D-alanine. ATP + Undecaprenyl-diphospho-N-acetylmuramoyl-(N-acetylglucosamine)-L-alanyl-gamma-D-glutamyl-L-lysyl-D-alanyl-D-alanine + Ammonia <=> ADP + Orthophosphate + Undecaprenyl-diphospho-N-acetylmuramoyl-(N-acetylglucosamine)-L-alanyl-D-isoglutaminyl-L-lysyl-D-alanyl-D-alanine (R05030, EC 6.3.5.13). Catalysed by lipid II isoglutaminyl synthase (glutamine-hydrolysing): LOCK919_0224; lipid II isoglutaminyl synthase (glutamine-hydrolysing): LOCK919_1332.
Pantetheine <=> Pantetheine 4'-phosphate. ATP + Pantetheine <=> ADP + Pantetheine 4'-phosphate (R02971, EC 2.7.1.33). Catalysed by type I pantothenate kinase: LOCK919_2143.
3-Mercaptolactate <=> Mercaptopyruvate. 3-Mercaptolactate + NAD+ <=> Mercaptopyruvate + NADH + H+ (R03104, EC 1.1.1.27). Catalysed by L-lactate dehydrogenase: LOCK919_0725, LOCK919_2767, LOCK919_2827.
UDP-N-acetylmuramoyl-L-alanine <=> UDP-N-acetylmuramate. ATP + UDP-N-acetylmuramate + L-Alanine <=> ADP + Orthophosphate + UDP-N-acetylmuramoyl-L-alanine (R03193, EC 6.3.2.8). Catalysed by UDP-N-acetylmuramate--alanine ligase: LOCK919_1882.
2-Carboxy-2,5-dihydro-5-oxofuran-2-acetate <=> 2-Oxo-2,3-dihydrofuran-5-acetate. 2-Carboxy-2,5-dihydro-5-oxofuran-2-acetate <=> 2-Oxo-2,3-dihydrofuran-5-acetate + CO2 (R03470, EC 4.1.1.44). Catalysed by 4-carboxymuconolactone decarboxylase: LOCK919_1395.
2',3'-Cyclic AMP <=> 3'-AMP. 2',3'-Cyclic AMP + H2O <=> 3'-AMP (R03537, EC 3.1.4.16). Catalysed by 2',3'-cyclic-nucleotide 2'-phosphodiesterase / 3'-nucleotidase: LOCK919_1534.
3'-AMP <=> Adenosine. 3'-AMP + H2O <=> Adenosine + Orthophosphate (R01562, EC 3.1.3.6). Catalysed by 2',3'-cyclic-nucleotide 2'-phosphodiesterase / 3'-nucleotidase: LOCK919_1534.
2',3'-Cyclic UMP <=> 3'-UMP. 2',3'-Cyclic UMP + H2O <=> 3'-UMP (R03538, EC 3.1.4.16). Catalysed by 2',3'-cyclic-nucleotide 2'-phosphodiesterase / 3'-nucleotidase: LOCK919_1534.
3'-UMP <=> Uridine. 3'-UMP + H2O <=> Uridine + Orthophosphate (R01877, EC 3.1.3.6). Catalysed by 2',3'-cyclic-nucleotide 2'-phosphodiesterase / 3'-nucleotidase: LOCK919_1534.
Carbamate <=> Carbamoyl phosphate. ATP + Carbamate <=> ADP + Carbamoyl phosphate (R01395, EC 6.3.5.5). Catalysed by carbamoyl-phosphate synthase large subunit: LOCK919_1627; carbamoyl-phosphate synthase small subunit: LOCK919_1628.
L-Selenocysteine <=> L-Alanine + Hydrogen selenide. L-Selenocysteine + Reduced acceptor <=> Hydrogen selenide + L-Alanine + Acceptor (R03599, EC 4.4.1.16). Catalysed by cysteine desulfurase / selenocysteine lyase: LOCK919_1364.
Selenophosphoric acid <=> L-Selenocysteinyl-tRNA(Sec). L-Seryl-tRNA(Sec) + Selenophosphoric acid <=> L-Selenocysteinyl-tRNA(Sec) + Orthophosphate (R08219, EC 2.9.1.1). Catalysed by L-seryl-tRNA(Ser) seleniumtransferase: LOCK919_2968.
Phylloquinone <=> Phylloquinol. Phylloquinone + NADH + H+ <=> Phylloquinol + NAD+ (R03816, EC 1.6.5.2). Catalysed by NAD(P)H dehydrogenase (quinone): LOCK919_1720.
Glutaminyl-tRNA <=> L-Glutamyl-tRNA(Gln). Glutaminyl-tRNA + L-Glutamate + Orthophosphate + ADP <=> L-Glutamyl-tRNA(Gln) + L-Glutamine + ATP + H2O (R03905, EC 6.3.5.7). Catalysed by aspartyl-tRNA(Asn)/glutamyl-tRNA(Gln) amidotransferase subunit A: LOCK919_1214; aspartyl-tRNA(Asn)/glutamyl-tRNA(Gln) amidotransferase subunit B: LOCK919_1215; aspartyl-tRNA(Asn)/glutamyl-tRNA(Gln) amidotransferase subunit C: LOCK919_1213.
L-Glutamyl-tRNA(Gln) <=> L-Glutamate. ATP + L-Glutamate + tRNA(Gln) <=> AMP + Diphosphate + L-Glutamyl-tRNA(Gln) (R03651, EC 6.1.1.24). Catalysed by nondiscriminating glutamyl-tRNA synthetase: LOCK919_2549.
2',3'-Cyclic CMP <=> 3'-CMP. 2',3'-Cyclic CMP + H2O <=> 3'-CMP (R03929, EC 3.1.4.16). Catalysed by 2',3'-cyclic-nucleotide 2'-phosphodiesterase / 3'-nucleotidase: LOCK919_1534.
3'-CMP <=> Cytidine. 3'-CMP + H2O <=> Cytidine + Orthophosphate (R02370, EC 3.1.3.6). Catalysed by 2',3'-cyclic-nucleotide 2'-phosphodiesterase / 3'-nucleotidase: LOCK919_1534.
Globoside <=> alpha-D-Galactosyl-(1->4)-beta-D-galactosyl-(1->4)-beta-D-glucosyl-(1<->1)-ceramide. alpha-D-Galactosyl-(1->4)-beta-D-galactosyl-(1->4)-beta-D-glucosyl-(1<->1)-ceramide + N-Acetyl-D-galactosamine <=> Globoside + H2O (R04184, EC 3.2.1.52). Catalysed by hexosaminidase: LOCK919_0305.
alpha-D-Galactosyl-(1->4)-beta-D-galactosyl-(1->4)-beta-D-glucosyl-(1<->1)-ceramide <=> Lactosylceramide. alpha-D-Galactosyl-(1->4)-beta-D-galactosyl-(1->4)-beta-D-glucosyl-(1<->1)-ceramide + H2O <=> D-Galactose + Lactosylceramide (R03618, EC 3.2.1.22). Catalysed by alpha-galactosidase: LOCK919_1193, LOCK919_2258.
N-Acetyl-D-galactosaminyl-(N-acetylneuraminyl)-D-galactosyl-D-glucosylceramide <=> GM3. N-Acetyl-D-galactosaminyl-(N-acetylneuraminyl)-D-galactosyl-D-glucosylceramide + H2O <=> GM3 + N-Acetyl-D-galactosamine (R04586, EC 3.2.1.52). Catalysed by hexosaminidase: LOCK919_0305.
L-Selenocystathionine <=> Selenohomocysteine. L-Selenocystathionine + H2O <=> Selenohomocysteine + Ammonia + Pyruvate (R04941, EC 4.4.1.13). Catalysed by cysteine-S-conjugate beta-lyase: LOCK919_0687; cysteine-S-conjugate beta-lyase: LOCK919_0322, LOCK919_1039.
Selenohomocysteine <=> L-Selenomethionine. Selenohomocysteine + 5-Methyltetrahydropteroyltri-L-glutamate <=> L-Selenomethionine + Tetrahydropteroyltri-L-glutamate (R09365, EC 2.1.1.14). Catalysed by 5-methyltetrahydropteroyltriglutamate--homocysteine methyltransferase: LOCK919_0709.
L-Selenomethionine <=> Selenomethionyl-tRNA(Met). ATP + L-Selenomethionine + tRNA(Met) <=> AMP + Diphosphate + Selenomethionyl-tRNA(Met) (R04773, EC 6.1.1.10). Catalysed by methionyl-tRNA synthetase: LOCK919_2823.
GA2 <=> Lactosylceramide. GA2 + H2O <=> Lactosylceramide + N-Acetyl-D-galactosamine (R03492, EC 3.2.1.52). Catalysed by hexosaminidase: LOCK919_0305.
2',3'-Cyclic GMP <=> Guanosine 3'-phosphate. 2',3'-Cyclic GMP + H2O <=> Guanosine 3'-phosphate (R05135, EC 3.1.4.16). Catalysed by 2',3'-cyclic-nucleotide 2'-phosphodiesterase / 3'-nucleotidase: LOCK919_1534.
Guanosine 3'-phosphate <=> Guanosine. Guanosine 3'-phosphate + H2O <=> Guanosine + Orthophosphate (R02148, EC 3.1.3.6). Catalysed by 2',3'-cyclic-nucleotide 2'-phosphodiesterase / 3'-nucleotidase: LOCK919_1534.
trans-3-Chloroallyl aldehyde <=> trans-3-Chloro-2-propene-1-ol. trans-3-Chloro-2-propene-1-ol + NAD+ <=> trans-3-Chloroallyl aldehyde + NADH + H+ (R05233, EC 1.1.1.1). Catalysed by acetaldehyde dehydrogenase / alcohol dehydrogenase: LOCK919_0877.
cis-3-Chloroallyl aldehyde <=> cis-3-Chloro-2-propene-1-ol. cis-3-Chloro-2-propene-1-ol + NAD+ <=> cis-3-Chloroallyl aldehyde + NADH + H+ (R05234, EC 1.1.1.1). Catalysed by acetaldehyde dehydrogenase / alcohol dehydrogenase: LOCK919_0877.
Chloroacetic acid <=> Glycolate. Chloroacetic acid + H2O <=> Glycolate + Hydrochloric acid (R05287, EC 3.8.1.2). Catalysed by 2-haloacid dehalogenase: LOCK919_0915.
4-Chlorocatechol <=> 5-Chloro-2-hydroxymuconic semialdehyde. 4-Chlorocatechol + Oxygen <=> 5-Chloro-2-hydroxymuconic semialdehyde (R05406, EC 1.13.11.2). Catalysed by catechol 2,3-dioxygenase: LOCK919_1330.
D-Sorbitol <=> Sorbitol 6-phosphate. Protein N(pi)-phospho-L-histidine + D-Sorbitol <=> Protein histidine + Sorbitol 6-phosphate (R05820, EC 2.7.1.198). Catalysed by glucitol/sorbitol PTS system EIIA component: LOCK919_0392, LOCK919_1053, LOCK919_2978; glucitol/sorbitol PTS system EIIB component: LOCK919_0394, LOCK919_2979; glucitol/sorbitol PTS system EIIC component: LOCK919_0393, LOCK919_2980.
Sorbitol 6-phosphate <=> D-Fructose 6-phosphate. Sorbitol 6-phosphate + NAD+ <=> D-Fructose 6-phosphate + NADH + H+ (R07133, EC 1.1.1.140). Catalysed by sorbitol-6-phosphate 2-dehydrogenase: LOCK919_0316, LOCK919_2983.
(R)-Lipoate <=> Lipoyl-AMP. ATP + (R)-Lipoate <=> Diphosphate + Lipoyl-AMP (R07770, EC 6.3.1.20). Catalysed by lipoate---protein ligase: LOCK919_1649.
N-Acetyl-D-galactosamine <=> N-Acetyl-D-galactosamine 6-phosphate. N-Acetyl-D-galactosamine + Protein N(pi)-phospho-L-histidine <=> N-Acetyl-D-galactosamine 6-phosphate + Protein histidine (R08366, EC 2.7.1.-). Catalysed by N-acetylgalactosamine PTS system EIIA component: LOCK919_0466, LOCK919_2914; N-acetylgalactosamine PTS system EIIB component: LOCK919_2917; N-acetylgalactosamine PTS system EIIC component: LOCK919_2916; N-acetylgalactosamine PTS system EIID component: LOCK919_2915.
D-Galactosamine <=> D-Galactosamine 6-phosphate. D-Galactosamine + Protein N(pi)-phospho-L-histidine <=> D-Galactosamine 6-phosphate + Protein histidine (R08367, EC 2.7.1.-). Catalysed by N-acetylgalactosamine PTS system EIIA component: LOCK919_0466, LOCK919_2914.
1D-chiro-Inositol <=> 1-Keto-D-chiro-inositol. 1D-chiro-Inositol + NAD+ <=> 1-Keto-D-chiro-inositol + NADH + H+ (R09951, EC 1.1.1.369). Catalysed by myo-inositol 2-dehydrogenase / D-chiro-inositol 1-dehydrogenase: LOCK919_0248, LOCK919_0249.
Linamarin <=> Acetone cyanohydrin. Linamarin + H2O <=> Acetone cyanohydrin + beta-D-Glucose (R10040, EC 3.2.1.21). Catalysed by beta-glucosidase: LOCK919_0800.
(S)-2-Aminobutanoate <=> 2-Oxobutanoate. (S)-2-Aminobutanoate + 2-Oxoglutarate <=> 2-Oxobutanoate + L-Glutamate (R10991, EC 2.6.1.42). Catalysed by branched-chain amino acid aminotransferase: LOCK919_2205.
(S)-2-Aminobutanoate <=> gamma-L-Glutamyl-L-2-aminobutyrate. ATP + L-Glutamate + (S)-2-Aminobutanoate <=> ADP + Orthophosphate + gamma-L-Glutamyl-L-2-aminobutyrate (R10993, EC 6.3.2.2). Catalysed by glutamate---cysteine ligase: LOCK919_1375.
(R)-Lipoate <=> Enzyme N6-(lipoyl)lysine. ATP + (R)-Lipoate + [Lipoyl-carrier protein]-L-lysine <=> Protein N6-(lipoyl)lysine + AMP + Diphosphate (R11143, EC 6.3.1.20). Catalysed by lipoate---protein ligase: LOCK919_1649.
Isomaltose <=> D-Glucose. Isomaltose + H2O <=> alpha-D-Glucose + D-Glucose (R01718, EC 3.2.1.10). Catalysed by oligo-1,6-glucosidase: LOCK919_0503, LOCK919_2906.
Acyl-[acyl-carrier protein] <=> Acyl phosphate. Acyl-[acyl-carrier protein] + Orthophosphate <=> Acyl phosphate + Acyl-carrier protein (R12240, EC 2.3.1.274). Catalysed by phosphate acyltransferase: LOCK919_1785.
(R)-Lipoate <=> Lipoylprotein. ATP + (R)-Lipoate + Glycine cleavage system H <=> Lipoylprotein + AMP + Diphosphate (R12433, EC 6.3.1.20). Catalysed by lipoate---protein ligase: LOCK919_1649.
Dihydrolipoate <=> Dihydrolipoyl-AMP. ATP + Dihydrolipoate <=> Dihydrolipoyl-AMP + Diphosphate (R12434). Catalysed by lipoate---protein ligase: LOCK919_1649.
Daidzin <=> Daidzein. Daidzin + H2O <=> Daidzein + beta-D-Glucose (R13051, EC 3.2.1.21). Catalysed by beta-glucosidase: LOCK919_0800.
Acyl-[acyl-carrier protein] + Malonyl-[acyl-carrier protein] <=> 3-Oxoacyl-[acyl-carrier protein] + CO2 + Acyl-carrier protein (R02768, EC 2.3.1.179). Catalysed by 3-oxoacyl-[acyl-carrier-protein] synthase II: LOCK919_2289.

## Other genes on the map
LOCK919_0128: Hypothetical protein [K01535; EC 7.1.2.1]
LOCK919_2669: Hypothetical protein [K01535; EC 7.1.2.1]
LOCK919_1340: ATP synthase A chain [K02108]
LOCK919_1342: ATP synthase B chain [K02109]
LOCK919_1341: ATP synthase C chain [K02110]
LOCK919_1344: ATP synthase alpha chain [K02111; EC 7.1.2.2, 7.2.2.1]
LOCK919_1346: ATP synthase beta chain [K02112; EC 7.1.2.2, 7.2.2.1]
LOCK919_1343: ATP synthase delta chain [K02113]
LOCK919_1347: ATP synthase epsilon chain [K02114]
LOCK919_1345: ATP synthase gamma chain [K02115]
LOCK919_3145: Glucosamine-6-phosphate deaminase [K02564; EC 3.5.99.6]
LOCK919_0711: Hypothetical protein [K02849; EC 2.4.99.25]
LOCK919_0914: Multimodular transpeptidase-transglycosylase [K03693]
LOCK919_2534: NADH dehydrogenase in cluster with putative pheromone precursor [K03885; EC 1.6.5.9]
LOCK919_1657: Multimodular transpeptidase-transglycosylase / Penicillin-binding protein 1A/1B [K05366; EC 2.4.99.28, 3.4.16.4]
LOCK919_0237: D-alanyl-D-alanine carboxypeptidase [K07258; EC 3.4.16.4]
LOCK919_1449: Cell division protein FtsI, Peptidoglycan synthetase [K08724]
LOCK919_1897: Multimodular transpeptidase-transglycosylase [K12555; EC 2.4.99.28, 3.4.16.4]
LOCK919_1834: Cell division protein FtsI, Peptidoglycan synthetase [K21465]

## Modules complete in this genome
Cysteine biosynthesis, serine => cysteine (M00021)
C10-C20 isoprenoid biosynthesis, bacteria (M00364)
Histidine biosynthesis, PRPP => histidine (M00026)
De novo purine biosynthesis, PRPP + glutamine => IMP (M00048)
Adenine ribonucleotide biosynthesis, IMP => ADP,ATP (M00049)
Guanine ribonucleotide biosynthesis, IMP => GDP,GTP (M00050)
Pyrimidine ribonucleotide biosynthesis, UMP => UDP/UTP,CDP/CTP (M00052)
Deoxyribonucleotide biosynthesis, ADP/GDP/CDP/UDP => dATP/dGTP/dCTP/dUTP (M00053)
C1-unit interconversion, prokaryotes (M00140)
Formaldehyde assimilation, ribulose monophosphate pathway (M00345)
Glycolysis, core module involving three-carbon compounds (M00002)
Gluconeogenesis, oxaloacetate => fructose-6P (M00003)
PRPP biosynthesis, ribose-5P => PRPP (M00005)
Pentose phosphate pathway, oxidative phase, glucose-6P => ribulose-5P (M00006)
Glycolysis (Embden-Meyerhof pathway), glucose => pyruvate (M00001)
Lysine biosynthesis, acetyl-DAP pathway, aspartate => lysine (M00525)
Proline biosynthesis, glutamate => proline (M00015)
Threonine biosynthesis, aspartate => homoserine => threonine (M00018)
Coenzyme A biosynthesis, pantothenate => CoA (M00120)
UDP-Glc biosynthesis, Glc => UDP-Glc (M00549)
Ascorbate degradation, ascorbate => D-xylulose-5P (M00550)
Galactose degradation, Leloir pathway, galactose => alpha-D-glucose-1P (M00632)
UDP-Gal biosynthesis, Gal => UDP-Gal (M00554)
F-type ATPase, prokaryotes and chloroplasts (M00157)
Phosphate acetyltransferase-acetate kinase pathway, acetyl-CoA => acetate (M00579)
Pentose phosphate pathway, archaea, fructose-6P => ribose-5P (M00580)
Fatty acid biosynthesis, initiation (M00082)
Fatty acid biosynthesis, elongation (M00083)
Pyruvate oxidation, pyruvate => acetyl-CoA (M00307)
dTDP-L-Rha biosynthesis, Glc-1P => dTDP-L-Rha (M00793)
Glycogen biosynthesis, glucose-1P => glycogen/starch (M00854)
Pyrimidine deoxyribonucleotide biosynthesis, UDP => dTTP (M00938)
UDP-GlcNAc biosynthesis, prokaryotes, Fru-6P => UDP-GlcNAc (M00909)
Thiamine salvage pathway, HMP/HET => TMP (M00899)
UDP-MurNAc biosynthesis, Fru-6P => UDP-MurNAc (M00995)
UDP-Galf biosynthesis, UDP-Glc => UDP-Galf (M01004)

## Related pathways
Glycolysis / Gluconeogenesis; Citrate cycle (TCA cycle); Pentose phosphate pathway; Pentose and glucuronate interconversions; Fructose and mannose metabolism; Galactose metabolism; Ascorbate and aldarate metabolism; Fatty acid biosynthesis; Fatty acid degradation; Mycolic acid biosynthesis; Ubiquinone and other terpenoid-quinone biosynthesis; Oxidative phosphorylation; Arginine biosynthesis; Purine metabolism; Pyrimidine metabolism; Alanine, aspartate and glutamate metabolism; Glycine, serine and threonine metabolism; Monobactam biosynthesis; Cysteine and methionine metabolism; Valine, leucine and isoleucine degradation; Valine, leucine and isoleucine biosynthesis; Lysine biosynthesis; Lysine degradation; Arginine and proline metabolism; Carbapenem biosynthesis; Histidine metabolism; Tyrosine metabolism; Phenylalanine metabolism; Chlorocyclohexane and chlorobenzene degradation; Benzoate degradation; Tryptophan metabolism; Phenylalanine, tyrosine and tryptophan biosynthesis; Taurine and hypotaurine metabolism; Selenocompound metabolism; Cyanoamino acid metabolism; D-Amino acid metabolism; Glutathione metabolism; Starch and sucrose metabolism; Other glycan degradation; Amino sugar and nucleotide sugar metabolism; Streptomycin biosynthesis; Polyketide sugar unit biosynthesis; Acarbose and validamycin biosynthesis; Lipopolysaccharide biosynthesis; Biosynthesis of various nucleotide sugars; Peptidoglycan biosynthesis; Teichoic acid biosynthesis; Glycerolipid metabolism; Inositol phosphate metabolism; Glycerophospholipid metabolism; Sphingolipid metabolism; Pyruvate metabolism; Xylene degradation; Chloroalkane and chloroalkene degradation; Naphthalene degradation; Aminobenzoate degradation; Glyoxylate and dicarboxylate metabolism; Propanoate metabolism; Styrene degradation; Butanoate metabolism; C5-Branched dibasic acid metabolism; One carbon pool by folate; Methane metabolism; Carbon fixation by Calvin cycle; Other carbon fixation pathways; Thiamine metabolism; Riboflavin metabolism; Vitamin B6 metabolism; Nicotinate and nicotinamide metabolism; Pantothenate and CoA biosynthesis; Biotin metabolism; Lipoic acid metabolism; Folate biosynthesis; Porphyrin metabolism; Terpenoid backbone biosynthesis; Nitrogen metabolism; Sulfur metabolism; Degradation of flavonoids; Biosynthesis of various plant secondary metabolites
